Inorganic polyphosphates metabolism in an organism or community that the file does not name
Subsystem of SRR9220156.asm1 (Gibbons-Lab/2021_microbiome_course_data), a genome-scale metabolic model of an organism or community that the file does not name. It holds 3 reactions and 2 genes.
The model file names no subsystems; reactions are grouped by the subsystem or pathway that their identifiers have in BiGG, VMH, KEGG or MetaCyc, so a group may be only a fragment of its pathway.

1. Inorganic diphosphatase
   H2O + Diphosphate → 2 Phosphate + H+  (cytosol)
   Genes: k141_208_25

2. Polyphosphate utilization  GDP dependent
   47 GDP + Polyphosphate 50 → 47 GTP + Inorganic triphosphate  (cytosol)
   Genes: k141_140_44

3. Polyphosphate kinase  PolyP synthesis
   47 ATP + Inorganic triphosphate ⇌ 47 ADP + Polyphosphate 50  (cytosol)
   Genes: k141_140_44